One subsystem of 21025 (SBRG/Pseudomonas_putida_GEMs), a genome-scale metabolic model of an organism or community that the file does not name: 154 reactions and 22 genes.
The model file names no subsystems; reactions are grouped by the subsystem or pathway that their identifiers have in BiGG, VMH, KEGG or MetaCyc, so a group may be only a fragment of its pathway.

1. meso 2 6 Diaminoheptanedioate transport via diffusion extracellular to periplasm
   Meso-2,6-Diaminoheptanedioate [extracellular space] <=> Meso-2,6-Diaminoheptanedioate [compartment p]

2. 4 aminobutyrate transport via diffusion extracellular to periplasm
   4-Aminobutanoate [extracellular space] <=> 4-Aminobutanoate [compartment p]

3. acetoacetate transport via diffusion extracellular to periplasm
   Acetoacetate [extracellular space] <=> Acetoacetate [compartment p]

4. acetaldehyde transport via diffusion extracellular to periplasm
   Acetaldehyde [extracellular space] <=> Acetaldehyde [compartment p]

5. cis aconitate transport external
   Cis-Aconitate [extracellular space] <=> Cis-Aconitate [compartment p]
   Genes: PP_1419 or PP_2058

6. O Acetyl L serine transport via diffusion extracellular to periplasm
   O-Acetyl-L-serine [extracellular space] <=> O-Acetyl-L-serine [compartment p]

7. Acetate transport via diffusion extracellular to periplasm
   Acetate [extracellular space] <=> Acetate [compartment p]

8. adenine transport via diffusion extracellular to periplasm
   Adenine [extracellular space] <=> Adenine [compartment p]

9. agmatine transport via diffusion extracellular to periplasm
   Agmatine [extracellular space] <=> Agmatine [compartment p]

10. alpha ketoglutarate transport via diffusion extracellular to periplasm
   2-Oxoglutarate [extracellular space] <=> 2-Oxoglutarate [compartment p]

11. D alanyl D alanine DalaDala transport via diffusion extracellular to periplasm
   D-Alanyl-D-alanine [extracellular space] <=> D-Alanyl-D-alanine [compartment p]
   Genes: PP_0883

12. L alanine transport via diffusion extracellular to periplasm
   L-Alanine [extracellular space] <=> L-Alanine [compartment p]

13. allantoin transport via diffusion extracellular to periplasm
   Allantoin [extracellular space] <=> Allantoin [compartment p]

14. L arginine transport via diffusion extracellular to periplasm
   L-Arginine [extracellular space] <=> L-Arginine [compartment p]
   Genes: PP_1206

15. L asparagine transport via diffusion extracellular to periplasm
   L-Asparagine [extracellular space] <=> L-Asparagine [compartment p]

16. arsenite transport via diffusion extracellular to periplasm
   Arsenite [extracellular space] <=> Arsenite [compartment p]

17. L aspartate transport via diffusion extracellular to periplasm
   L-Aspartate [extracellular space] <=> L-Aspartate [compartment p]

18. beta alanine transport via diffusion extracellular to periplasm
   Beta-Alanine [extracellular space] <=> Beta-Alanine [compartment p]

19. Biotin transport via diffusion extracellular to periplasm
   Biotin [extracellular space] <=> Biotin [compartment p]

20. butanesulfonate transport via diffusion extracellular to periplasm
   Butanesulfonate [extracellular space] <=> Butanesulfonate [compartment p]
   Genes: PP_0234

21. calcium Ca2 transport via diffusion extracellular to periplasm, EC 3.6.3.8
   Calcium [extracellular space] <=> Calcium [compartment p]

22. cadmium Cd2 transport via diffusion extracellular to periplasm
   Cadmium [extracellular space] <=> Cadmium [compartment p]

23. L Cysteinylglycine transport via diffusion extracellular to periplasm
   Cys Gly [extracellular space] <=> Cys Gly [compartment p]
   Genes: PP_0883

24. choline transport via diffusion extracellular to periplasm
   Choline [extracellular space] <=> Choline [compartment p]

25. citrate transport via diffusion extracellular to periplasm
   Citrate [extracellular space] <=> Citrate [compartment p]
   Genes: PP_1419 or PP_2058

26. chloride Cl 1 transport via diffusion extracellular to periplasm
   Chloride [extracellular space] <=> Chloride [compartment p]

27. Chloramphenicol transport via diffusion extracellular to periplasm
   Chloramphenicol [extracellular space] <=> Chloramphenicol [compartment p]

28. CO2 transport via diffusion extracellular to periplasm
   CO2 [extracellular space] <=> CO2 [compartment p]
   Genes: PP_s0001

29. cobalt Co2 transport via diffusion extracellular to periplasm
   Co2+ [extracellular space] <=> Co2+ [compartment p]

30. L carnitine transport via diffusion extracellular to periplasm
   L-Carnitine [extracellular space] <=> L-Carnitine [compartment p]

31. cytosine transport via diffusion extracellular to periplasm
   Cytosine [extracellular space] <=> Cytosine [compartment p]

32. copper Cu2 transport via diffusion extracellular to periplasm
   Copper [extracellular space] <=> Copper [compartment p]

33. copper Cu1 transport via diffusion extracellular to periplasm
   Cu+ [extracellular space] <=> Cu+ [compartment p]

34. Cyanide transport via diffusion extracellular to periplasm
   Hydrogen cyanide [extracellular space] <=> Hydrogen cyanide [compartment p]

35. D cysteine transport via diffusion extracellular to periplasm
   D-Cysteine [extracellular space] <=> D-Cysteine [compartment p]

36. L cysteine transport via diffusion extracellular to periplasm
   L-Cysteine [extracellular space] <=> L-Cysteine [compartment p]

37. D Alanine transport via diffusion extracellular to periplasm
   D-Alanine [extracellular space] <=> D-Alanine [compartment p]

38. 1 5 Diaminopentane transport via diffusion extracellular to periplasm
   1,5-Diaminopentane [extracellular space] <=> 1,5-Diaminopentane [compartment p]

39. Decanoate transport via diffusion extracellular to periplasm
   Decanoate (n-C10:0) [extracellular space] <=> Decanoate (n-C10:0) [compartment p]
   Genes: PP_1689

40. dopamine transport via diffusion extracellular to periplasm
   Dopamine [extracellular space] <=> Dopamine [compartment p]

41. D serine transport via diffusion extracellular to periplasm
   D-Serine [extracellular space] => D-Serine [compartment p] Closed in the default model.

42. D lactate transport via diffusion extracellular to periplasm
   D-Lactate [extracellular space] <=> D-Lactate [compartment p]

43. ethanolamine transport via diffusion extracellular
   Ethanolamine [extracellular space] <=> Ethanolamine [compartment p]

44. ethanesulfonate transport via diffusion extracellular to periplasm
   Ethanesulfonate [extracellular space] <=> Ethanesulfonate [compartment p]
   Genes: PP_0234

45. ethanol transport via diffusion extracellular to periplasm
   Ethanol [extracellular space] <=> Ethanol [compartment p]

46. formaldehyde transport via diffusion extracellular to periplasm
   Formaldehyde [extracellular space] <=> Formaldehyde [compartment p]

47. iron II transport via diffusion extracellular to periplasm
   Fe2+ [extracellular space] <=> Fe2+ [compartment p]

48. formate transport via diffusion extracellular to periplasm
   Formate [extracellular space] <=> Formate [compartment p]

49. D fructose transport via diffusion extracellular to periplasm
   D-Fructose [extracellular space] <=> D-Fructose [compartment p]
   Genes: PP_1019 or PP_1445 or PP_3570

50. Fumarate transport via diffusion extracellular to periplasm
   Fumarate [extracellular space] <=> Fumarate [compartment p]

51. D galactarte transport via diffusion extracellular to periplasm
   D-Galactarate [extracellular space] <=> D-Galactarate [compartment p]

52. D glucarate transport via diffusion extracellular to periplasm
   D-Glucarate [extracellular space] <=> D-Glucarate [compartment p]

53. glucose transport via diffusion extracellular to periplasm
   D-Glucose [extracellular space] <=> D-Glucose [compartment p]
   Genes: PP_1019 or PP_1445 or PP_3570

54. L glutamine transport via diffusion extracellular to periplasm
   L-Glutamine [extracellular space] <=> L-Glutamine [compartment p]
   Genes: PP_0883

55. L glutamate transport via diffusion extracellular to periplasm
   L-Glutamate [extracellular space] <=> L-Glutamate [compartment p]
   Genes: PP_0883

56. Glyceraldehyde transport via diffusion extracellular to periplasm
   D-Glyceraldehyde [extracellular space] <=> D-Glyceraldehyde [compartment p]

57. Glycine betaine transport via diffusion extracellular to periplasm
   Glycine betaine [extracellular space] <=> Glycine betaine [compartment p]

58. D glycerate transport via diffusion extracellular to periplasm
   (R)-Glycerate [extracellular space] <=> (R)-Glycerate [compartment p]

59. glycolate transport via diffusion extracellular to periplasm
   Glycolate [extracellular space] => Glycolate [compartment p] Closed in the default model.

60. glycerol transport via diffusion extracellular to periplasm
   Glycerol [extracellular space] <=> Glycerol [compartment p]
   Genes: PP_1019 or PP_1445

61. Glycine transport via diffusion extracellular to periplasm
   Glycine [extracellular space] <=> Glycine [compartment p]
   Genes: PP_0883

62. hydrogen peroxide transport via diffusion external
   Hydrogen peroxide [extracellular space] <=> Hydrogen peroxide [compartment p]
   Genes: PP_s0001

63. H2O transport via diffusion extracellular to periplasm
   H2O [extracellular space] <=> H2O [compartment p]
   Genes: PP_s0001

64. h2s transport via diffusion extracellular to periplasm
   Hydrogen sulfide [extracellular space] <=> Hydrogen sulfide [compartment p]

65. mercury Hg2 transport via diffusion extracellular to periplasm
   Mercury charged 2 [extracellular space] <=> Mercury charged 2 [compartment p]

66. L histidine transport via diffusion extracellular to periplasm
   L-Histidine [extracellular space] <=> L-Histidine [compartment p]
   Genes: PP_0799

67. L homoserine transport via diffusion extracellular to periplasm
   L-Homoserine [extracellular space] => L-Homoserine [compartment p] Closed in the default model.

68. Hexanoate transport via diffusion extracellular to periplasm
   Hexanoate (n-C6:0) [extracellular space] => Hexanoate (n-C6:0) [compartment p]
   Genes: PP_1689

69. Hypoxanthine transport via diffusion extracellular to periplasm
   Hypoxanthine [extracellular space] <=> Hypoxanthine [compartment p]

70. proton transport via diffusion extracellular to periplasm
   H+ [extracellular space] <=> H+ [compartment p]

71. isocitrate transport external
   Isocitrate [extracellular space] <=> Isocitrate [compartment p]
   Genes: PP_1419 or PP_2058

72. L isoleucine transport via diffusion extracellular to periplasm
   L-Isoleucine [extracellular space] <=> L-Isoleucine [compartment p]

73. Indole transport via diffusion extracellular to periplasm
   Indole [extracellular space] <=> Indole [compartment p]

74. isethionate transport via diffusion extracellular to periplasm
   Isethionic acid [extracellular space] <=> Isethionic acid [compartment p]
   Genes: PP_0234

75. potassium transport via diffusion extracellular to periplasm
   Potassium [extracellular space] <=> Potassium [compartment p]

76. L alanyl L glutamate transport via diffusion extracellular to periplasm
   L-alanine-L-glutamate [extracellular space] <=> L-alanine-L-glutamate [compartment p]
   Genes: PP_0883

77. L leucine transport via diffusion extracellular to periplasm
   L-Leucine [extracellular space] <=> L-Leucine [compartment p]

78. L lysine transport via diffusion extracellular to periplasm
   L-Lysine [extracellular space] <=> L-Lysine [compartment p]
   Genes: PP_1206

79. L lactate transport via diffusion extracellular to periplasm
   L-Lactate [extracellular space] <=> L-Lactate [compartment p]

80. D Malate transport via diffusion extracellular to periplasm
   D-Malate [extracellular space] <=> D-Malate [compartment p]

81. Malate transport via diffusion extracellular to periplasm
   L-Malate [extracellular space] <=> L-Malate [compartment p]

82. D mannose transport via diffusion extracellular to periplasm
   D-Mannose [extracellular space] <=> D-Mannose [compartment p]

83. Methanol transport via diffusion extracellular to periplasm
   Methanol [extracellular space] <=> Methanol [compartment p]
   Genes: PP_s0001

84. L methionine transport via diffusion extracellular to periplasm
   L-Methionine [extracellular space] <=> L-Methionine [compartment p]

85. magnesium Mg2 transport via diffusion extracellular to periplasm
   Magnesium [extracellular space] <=> Magnesium [compartment p]

86. S methyl L methionine transport via diffusion extracellular to periplasm
   S-Methyl-L-methionine [extracellular space] <=> S-Methyl-L-methionine [compartment p]

87. Manganese Mn2 transport via diffusion extracellular to periplasm
   Manganese [extracellular space] <=> Manganese [compartment p]

88. molybdate transport via diffusion extracellular to periplasm
   Molybdate [extracellular space] <=> Molybdate [compartment p]

89. methanesulfonate transport via diffusion extracellular to periplasm
   Methanesulfonate [extracellular space] <=> Methanesulfonate [compartment p]
   Genes: PP_0234

90. sodium transport via diffusion extracellular to periplasm
   Sodium [extracellular space] <=> Sodium [compartment p]

91. ammonia transport via diffusion extracellular to periplasm
   Ammonium [extracellular space] <=> Ammonium [compartment p]

92. nickel transport via diffusion extracellular to periplasm
   Nickel [extracellular space] <=> Nickel [compartment p]

93. nitrite transport via diffusion extracellular to periplasm
   Nitrite [extracellular space] <=> Nitrite [compartment p]

94. nitrate transport via diffusion extracellular to periplasm
   Nitrate [extracellular space] <=> Nitrate [compartment p]

95. nitric oxide transport via diffusion extracellular to periplasm
   Nitric oxide [extracellular space] <=> Nitric oxide [compartment p]

96. oxygen transport via diffusion extracellular to periplasm
   O2 [extracellular space] <=> O2 [compartment p]
   Genes: PP_s0001

97. oxaloacetate transport extracellular, EC 5.3.2.2
   Oxaloacetate [extracellular space] <=> Oxaloacetate [compartment p]

98. Octanoate transport via diffusion extracellular to periplasm
   Octanoate (n-C8:0) [extracellular space] => Octanoate (n-C8:0) [compartment p]
   Genes: PP_1689

99. ornithine transport via diffusion extracellular to periplasm
   Ornithine [extracellular space] <=> Ornithine [compartment p]

100. Orotate transport via diffusion extracellular to periplasm
   Orotate [extracellular space] <=> Orotate [compartment p]

101. phenethylacetaldehyde transport via diffusion extracellular to periplasm
   Phenylacetaldehyde [extracellular space] <=> Phenylacetaldehyde [compartment p]

102. phenethylamine transport via diffusion extracellular to periplasm
   Phenethylamine [extracellular space] => Phenethylamine [compartment p] Closed in the default model.

103. L phenylalanine transport via diffusion extracellular to periplasm
   L-Phenylalanine [extracellular space] <=> L-Phenylalanine [compartment p]

104. Pantothenate transport via diffusion extracellular to periplasm
   (R)-Pantothenate [extracellular space] <=> (R)-Pantothenate [compartment p]

105. propionate transport via diffusion
   Propionate (n-C3:0) [extracellular space] <=> Propionate (n-C3:0) [compartment p]

106. L Prolinylglycine transport via diffusion extracellular to periplasm
   L-Prolinylglycine [extracellular space] <=> L-Prolinylglycine [compartment p]
   Genes: PP_0883

107. putrescine transport via diffusion extracellular to periplasm
   Putrescine [extracellular space] <=> Putrescine [compartment p]

108. pyridoxamine transport via diffusion extracellular
   Pyridoxamine [extracellular space] <=> Pyridoxamine [compartment p]

109. pyruvate transport via diffusion extracellular to periplasm
   Pyruvate [extracellular space] <=> Pyruvate [compartment p]

110. ribose transport via diffusion extracellular to periplasm
   D-Ribose [extracellular space] <=> D-Ribose [compartment p]

111. selenate transport via diffusion extracellular to periplasm
   Selenate [extracellular space] <=> Selenate [compartment p]

112. L serine transport via diffusion extracellular to periplasm
   L-Serine [extracellular space] <=> L-Serine [compartment p]

113. shikimate transport via diffusion extracellular to periplasm
   Shikimate [extracellular space] <=> Shikimate [compartment p]

114. SO2 transport via diffusion extracellular to periplasm
   Sulfur dioxide [extracellular space] <=> Sulfur dioxide [compartment p]

115. sulfite transport via diffusion extracellular to periplasm
   Sulfite [extracellular space] <=> Sulfite [compartment p]

116. sulfate transport via diffusion extracellular to periplasm
   Sulfate [extracellular space] <=> Sulfate [compartment p]

117. spermidine transport via diffusion extracellular to periplasm
   Spermidine [extracellular space] <=> Spermidine [compartment p]

118. succinate transport via diffusion extracellular to periplasm
   Succinate [extracellular space] <=> Succinate [compartment p]

119. sulfoaceate transport via diffusion extracellular to periplasm
   Sulfoacetate [extracellular space] <=> Sulfoacetate [compartment p]
   Genes: PP_0234

120. taurine transport via diffusion extracellular to periplasm
   Taurine [extracellular space] <=> Taurine [compartment p]
   Genes: PP_0234

121. Thiocyanate transport via diffusion extracellular to periplasm
   Thiocyanate [extracellular space] <=> Thiocyanate [compartment p]

122. L threonine transport via diffusion extracellular to periplasm
   L-Threonine [extracellular space] => L-Threonine [compartment p] Closed in the default model.

123. thymine transport via diffusion extracellular to periplasm
   Thymine [extracellular space] <=> Thymine [compartment p]

124. L tryptophan transport via diffusion extracellular to periplasm
   L-Tryptophan [extracellular space] <=> L-Tryptophan [compartment p]

125. thiosulfate transport via diffusion extracellular to periplasm
   Thiosulfate [extracellular space] <=> Thiosulfate [compartment p]

126. Tetracycline transport via diffusion extracellular to periplasm
   Tetracycline [extracellular space] <=> Tetracycline [compartment p]

127. tungstate transport via diffusion extracellular to periplasm
   Tungstate [extracellular space] <=> Tungstate [compartment p]

128. L tyrosine transport via diffusion extracellular to periplasm
   L-Tyrosine [extracellular space] <=> L-Tyrosine [compartment p]
   Genes: oprD [a21025_01142]

129. uracil transport via diffusion extracellular to periplasm
   Uracil [extracellular space] <=> Uracil [compartment p]

130. Urea transport via diffusion extracellular to periplasm
   Urea [extracellular space] <=> Urea [compartment p]

131. L valine transport via diffusion extracellular to periplasm
   L-Valine [extracellular space] <=> L-Valine [compartment p]

132. xanthine transport via diffusion extracellular to periplasm
   Xanthine [extracellular space] <=> Xanthine [compartment p]

133. zinc Zn2 transport via diffusion extracellular to periplasm
   Zinc [extracellular space] <=> Zinc [compartment p]

134. D Tagatose transport via diffusion extracellular to periplasm
   D-Tagatose [extracellular space] => D-Tagatose [compartment p]
   Genes: PhoE [STM0320] or OmpF [STM0999] or OmpN [STM1473] or OmpC [STM2267] Closed in the default model.

135. (R)-Propane-1,2-diol transport via diffusion (extracellular to periplasm)
   (R)-Propane-1,2-diol [extracellular space] <=> (R)-Propane-1,2-diol [compartment p]
   Genes: phoE [b0241] or ompF [b0929] or ompN [b1377] or ompC [b2215]

136. N-Acetyl-D-glucosamine transport via diffusion (extracellular to periplasm)
   N-Acetyl-D-glucosamine [extracellular space] => N-Acetyl-D-glucosamine [compartment p]
   Genes: phoE [b0241] or ompF [b0929] or ompN [b1377] or ompC [b2215] Closed in the default model.

137. N-acetyl-D-mannosamine transport via diffusion (extracellular to periplasm)
   N-Acetyl-D-mannosamine [extracellular space] => N-Acetyl-D-mannosamine [compartment p]
   Genes: ompC [b2215] or phoE [b0241] or ompF [b0929] or ompN [b1377] Closed in the default model.

138. Allose transport via diffusion (extracellular to periplasm)
   D-Allose [extracellular space] => D-Allose [compartment p]
   Genes: ompF [b0929] or phoE [b0241] or ompN [b1377] or ompC [b2215] Closed in the default model.

139. Butyrate transport via diffusion (extracellular to periplasm)
   Butyrate (n-C4:0) [extracellular space] <=> Butyrate (n-C4:0) [compartment p]
   Genes: phoE [b0241] or ompF [b0929] or ompN [b1377] or ompC [b2215]

140. Dihydroxyacetone transport via diffusion (extracellular to periplasm)
   Dihydroxyacetone [extracellular space] <=> Dihydroxyacetone [compartment p]
   Genes: phoE [b0241] or ompF [b0929] or ompN [b1377] or ompC [b2215]

141. L-fucose transport via diffusion (extracellular to periplasm)
   L-Fucose [extracellular space] => L-Fucose [compartment p]
   Genes: phoE [b0241] or ompF [b0929] or ompN [b1377] or ompC [b2215] Closed in the default model.

142. D-galactose transport via diffusion (extracellular to periplasm)
   D-Galactose [extracellular space] => D-Galactose [compartment p]
   Genes: phoE [b0241] or ompF [b0929] or ompN [b1377] or ompC [b2215] Closed in the default model.

143. Galactitol transport via diffusion (extracellular to periplasm)
   Galactitol [extracellular space] <=> Galactitol [compartment p]
   Genes: phoE [b0241] or ompF [b0929] or ompN [b1377] or ompC [b2215]

144. D-glucosamine transport via diffusion (extracellular to periplasm)
   D-Glucosamine [extracellular space] => D-Glucosamine [compartment p]
   Genes: phoE [b0241] or ompF [b0929] or ompN [b1377] or ompC [b2215] Closed in the default model.

145. Glycerol-3-phosphate transport via diffusion (extracellular to periplasm)
   Glycerol 3-phosphate [extracellular space] => Glycerol 3-phosphate [compartment p]
   Genes: phoE [b0241] or ompF [b0929] or ompN [b1377] or ompC [b2215] Closed in the default model.

146. L-Lyxose transport via diffusion (extracellular to periplasm)
   L-Lyxose [extracellular space] <=> L-Lyxose [compartment p]
   Genes: phoE [b0241] or ompF [b0929] or ompN [b1377] or ompC [b2215]

147. Mannitol transport via diffusion (extracellular to periplasm)
   D-Mannitol [extracellular space] => D-Mannitol [compartment p]
   Genes: ompN [b1377] or ompC [b2215] or phoE [b0241] or ompF [b0929] Closed in the default model.

148. D-sorbitol transport via diffusion (extracellular to periplasm)
   D-Sorbitol [extracellular space] => D-Sorbitol [compartment p]
   Genes: phoE [b0241] or ompF [b0929] or ompN [b1377] or ompC [b2215] Closed in the default model.

149. Tartrate transport via diffusion (extracellular to periplasm)
   L-tartrate [extracellular space] <=> L-tartrate [compartment p]
   Genes: phoE [b0241] or ompF [b0929] or ompN [b1377] or ompC [b2215]

150. Tyramine transport via diffusion (extracellular to periplasm)
   Tyramine [extracellular space] <=> Tyramine [compartment p]
   Genes: phoE [b0241] or ompF [b0929] or ompN [b1377] or ompC [b2215]

151. 4-hydroxyphenylacetaldehyde transport via diffusion (extracellular to periplasm)
   4-Hydroxyphenylacetaldehyde [extracellular space] <=> 4-Hydroxyphenylacetaldehyde [compartment p]
   Genes: phoE [b0241] or ompF [b0929] or ompN [b1377] or ompC [b2215]

152. L proline transport via diffusion extracellular to periplasm
   L-Proline [extracellular space] <=> L-Proline [compartment p]
   Genes: opdB [PP_5250]

153. D galacturonate transport via diffusion extracellular to periplasm
   D-Galacturonate [extracellular space] <=> D-Galacturonate [compartment p]
   Genes: galP-I [PP_1173]

154. D gluconate transport via diffusion extracellular to periplasm
   D-Gluconate [extracellular space] <=> D-Gluconate [compartment p]
   Genes: galP-I [PP_1173]

Subsystem: Transport, Outer Membrane Porin